Pathway: Nitrotoluene degradation - Vreelandella venusta Y2
KEGG pathway hhh00633
Organism: Vreelandella venusta Y2 (Prokaryotes > Bacteria > other Gammaproteobacteria > Vreelandella)
Derived from the reference map by orthology, which does not show that the pathway is active here.
Only part of this genome's gene assignments is listed here.
Class: Metabolism > Xenobiotics biodegradation and metabolism

Reactions
  Trinitrotoluene => 4-Hydroxylamino-2,6-dinitrotoluene. Trinitrotoluene + 2 NADPH + 2 H+ <=> 4-Hydroxylamino-2,6-dinitrotoluene + 2 NADP+ + H2O (R08014, EC 1.-.-.-). Catalysed by N-ethylmaleimide reductase: CLM76_07680.
  Trinitrotoluene => 4-Hydroxylamino-2,6-dinitrotoluene. Trinitrotoluene + 2 NADH + 2 H+ <=> 4-Hydroxylamino-2,6-dinitrotoluene + 2 NAD+ + H2O (R08017, EC 1.-.-.-). Catalysed by N-ethylmaleimide reductase: CLM76_07680.
  Trinitrotoluene => 2-Hydroxylamino-4,6-dinitrotoluene. Trinitrotoluene + 2 NADH + 2 H+ <=> 2-Hydroxylamino-4,6-dinitrotoluene + 2 NAD+ + H2O (R08042, EC 1.-.-.-). Catalysed by N-ethylmaleimide reductase: CLM76_07680.
